Reactions with no subsystem in Streptococcus thermophilus (strain ATCC BAA-491 / LMD-9) (part 1 of 4)
Subsystem of Path2Models BMID000000140502, a genome-scale metabolic model of Streptococcus thermophilus (strain ATCC BAA-491 / LMD-9). It holds 449 reactions and 264 genes.

- H(+) + succinate(2-) + cystathionine <-> L-cysteine zwitterion + O-succinyl-L-homoserinate(1-) in the intracellular. R02508 (EC 2.5.1.48), encoded by STER_0390.
- H(+) + thioredoxin + trioxidosulfanidosulfate(1-) + O-acetyl-L-serine zwitterion <-> thioredoxin disulfide + acetate + L-cysteine zwitterion + HSO(3)(-) in the intracellular. O3-acetyl-L-serine:thiosulfate 2-amino-2-carboxyethyltransferase (reducing, L-cysteine-forming) (EC 2.5.1.47, 2.5.1.49, 4.2.99.8), encoded by STER_0404 or STER_0885 or STER_0995.
- citrate <-> acetate + oxaloacetate in the intracellular. citrate oxaloacetate-lyase (forming acetate from the pro-S carboxymethyl group of citrate) (EC 4.1.3.6), encoded by STER_1245.
- H(+) + acetate + L-methionine zwitterion <-> methanethiol + O-acetyl-L-homoserine zwitterion in the intracellular. O-acetyl-L-homoserine:methanethiol 3-amino-3-carboxypropyltransferase (EC 2.5.1.49, 4.2.99.10), encoded by MetaCyc_GJ9F_995_MONOMER.
- 1-methylthio-xylulose 5-phosphate: C6H11O7PS + 2 H(+) <-> 1-deoxy-D-xylulose 5-phosphate(2-) + methanethiol in the intracellular. RXN-14007, no gene assigned.
- 2 H(+) + acetate + L-selenocysteine zwitterion <-> H(+) + O-acetyl-L-serine zwitterion + hydrogen selenide in the intracellular. O3-Acetyl-L-serine acetate-lyase (adding hydrogen sulfide) (EC 2.5.1.47), encoded by MetaCyc_GJ9F_404_MONOMER or MetaCyc_GJ9F_885_MONOMER.
- oxaloacetate + phosphate <-> bicarbonate + phosphoenolpyruvate in the intracellular. MNXR6776_i (EC 4.1.1.31), encoded by MetaCyc_GJ9F_760_MONOMER.
- ATP + bicarbonate + Holo-[carboxylase] <-> Carboxybiotin-carboxyl-carrier protein + ADP + phosphate in the intracellular. biotin-carboxyl-carrier-protein:carbon-dioxide ligase (ADP-forming) (EC 6.3.4.14), encoded by STER_0437 or STER_0435 or STER_0438 or STER_0439.
- acetyl-CoA(4-) + Carboxybiotin-carboxyl-carrier protein <-> malonyl-CoA(5-) + Holo-[carboxylase] in the intracellular. Acetyl-CoA:carbon-dioxide ligase (ADP-forming) (EC 6.4.1.2), encoded by STER_0435 or STER_0437 or STER_0438 or STER_0439.
- 2 H(+) + carbamoyl phosphate(2-) + 2 ADP + phosphate <-> NH4(+) + 2 ATP + bicarbonate in the intracellular. R07641 (EC 6.3.4.16, 6.3.5.5), encoded by MetaCyc_GJ9F_558_MONOMER or MetaCyc_GJ9F_559_MONOMER.
- H(+) + a carboxylated-biotinylated [BCCP dimer] + ADP + phosphate <-> ATP + bicarbonate + a biotinylated [BCCP dimer] in the intracellular. MNXR20175_i (EC 6.3.4.14), no gene assigned.
- H(+) + ADP + phosphate + malonyl-CoA <-> acetyl-CoA(4-) + ATP + bicarbonate in the intracellular. MNXR61852_i (EC 6.4.1.2), encoded by MetaCyc_GJ9F_435_MONOMER or MetaCyc_GJ9F_437_MONOMER or MetaCyc_GJ9F_438_MONOMER or MetaCyc_GJ9F_439_MONOMER.
- H(+) + NADH(2-) + bicarbonate + propanoyl-CoA <-> CoA + H2O + NAD(+) + (S)-methylmalonate semialdehyde in the intracellular. MNXR62331_i (EC 1.2.1.27), encoded by MetaCyc_GJ9F_1241_MONOMER.
- (R)-methylmalonate-semialdehyde <-> (S)-methylmalonate semialdehyde in the intracellular. RXN-14056, no gene assigned.
- CoA + pyruvate + NAD(+) <-> NADH(2-) + CO(2) + acetyl-CoA(4-) in the intracellular. pyruvate:NAD+ 2-oxidoreductase (CoA-acetylating) (EC 1.2.1.-, 1.2.1.51, 1.2.4.1, 1.8.1.4, 2.3.1.12), encoded by STER_1033 or STER_1034 or STER_1035 or STER_1036 or STER_1622 or MetaCyc_GJ9F_596_MONOMER.
- H(+) + CoA + N-acetylphosphinatothricinate(2-) <-> acetyl-CoA(4-) + phosphinothricin(1-) in the intracellular. acetyl-CoA:phosphinothricin N-acetyltransferase (EC 2.3.1.183), encoded by MetaCyc_GJ9F_1276_MONOMER.
- CoA + a [pyruvate dehydrogenase E2 protein] N6-S-acetyldihydrolipoyl-L-lysine <-> a [pyruvate dehydrogenase E2 protein] N6-dihydrolipoyl-L-lysine + acetyl-CoA(4-) in the intracellular. MNXR24111_i (EC 2.3.1.12), no gene assigned.
- H(+) + NADH(2-) + a [pyruvate dehydrogenase E2 protein] N6-lipoyl-L-lysine <-> a [pyruvate dehydrogenase E2 protein] N6-dihydrolipoyl-L-lysine + NAD(+) in the intracellular. MNXR24110_i (EC 1.8.1.4), no gene assigned.
- CoA + 2-oxoglutarate + NAD(+) <-> NADH(2-) + CO(2) + succinyl-CoA(5-) in the intracellular. 2-Oxoglutarate dehydrogenase complex (EC 1.2.1.52, 1.2.4.2, 1.8.1.4, 2.3.1.61), encoded by STER_1033.
- 2 H(+) + 2-oxoglutarate + Enzyme N6-(lipoyl)lysine <-> CO(2) + [Dihydrolipoyllysine-residue succinyltransferase] S-succinyldihydrolipoyllysine in the intracellular. 2-oxoglutarate:[dihydrolipoyllysine-residue succinyltransferase]-lipoyllysine 2-oxidoreductase (decarboxylating, acceptor-succinylating) (EC 1.2.4.2), encoded by STER_1033.
- NAD(+) + (2R,3S)-3-isopropylmalate(2-) <-> NADH(2-) + CO(2) + 4-methyl-2-oxopentanoate in the intracellular. RXN-13158.c (EC 1.1.1.85), encoded by STER_1170 or MetaCyc_GJ9F_1170_MONOMER.
- 2 H(+) + L-2-amino-3-oxobutanoate <-> ammonioacetone + CO(2) in the intracellular. R03758 (EC 1.1.1.103), no gene assigned.
- H(+) + pyruvate + a [pyruvate dehydrogenase E2 protein] N6-lipoyl-L-lysine <-> CO(2) + a [pyruvate dehydrogenase E2 protein] N6-S-acetyldihydrolipoyl-L-lysine in the intracellular. MNXR24112_i (EC 1.2.4.1), no gene assigned.
- Thiamine diphosphate + a [pyruvate dehydrogenase E2 protein] N6-S-acetyldihydrolipoyl-L-lysine <-> a [pyruvate dehydrogenase E2 protein] N6-lipoyl-L-lysine + 2-Hydroxyethyl-ThPP in the intracellular. MNXR62612_i, no gene assigned.
- pyruvate + 2-Hydroxyethyl-ThPP <-> H(+) + 2-acetyllactate + Thiamine diphosphate in the intracellular. 2-Acetolactate pyruvate-lyase (carboxylating) (EC 2.2.1.6), encoded by STER_0940 or STER_1849 or STER_1850.
- D-threo-isocitrate(3-) + NADP(+) <-> CO(2) + 2-oxoglutarate + NADPH in the intracellular. MNXR3069_i (EC 1.1.1.42), encoded by MetaCyc_GJ9F_1244_MONOMER.
- D-threo-isocitrate(3-) + NAD(+) <-> NADH(2-) + CO(2) + 2-oxoglutarate in the intracellular. MNXR3068_i (EC 1.1.1.286, 1.1.1.41), encoded by MetaCyc_GJ9F_1244_MONOMER.
- 2-oxoglutarate + aromatic amino acid <-> L-glutamate + an aromatic oxo-acid in the intracellular. MNXR61606_i (EC 2.6.1.57), encoded by MetaCyc_GJ9F_45_MONOMER.
- a peptide + L-glutamate <-> a L-glutamyl peptide + H2O in the intracellular. MNXR61748_i (EC 3.4.11.7), encoded by MetaCyc_GJ9F_1827_MONOMER.
- a 5,10-methylene-tetrahydrofolate + ATP + L-glutamate <-> a 5,10-methylene-tetrahydrofolate + ADP + phosphate in the intracellular. MNXR37935_i (EC 6.3.2.17), encoded by MetaCyc_GJ9F_448_MONOMER or MetaCyc_GJ9F_1504_MONOMER.
- ATP + an N10-formyl-tetrahydrofolate + L-glutamate <-> ADP + an N10-formyl-tetrahydrofolate + phosphate in the intracellular. MNXR37110_i (EC 6.3.2.17), encoded by MetaCyc_GJ9F_448_MONOMER or MetaCyc_GJ9F_1504_MONOMER.
- ADP + an N10-formyl-tetrahydrofolate + phosphate <-> a tetrahydrofolate-glutamate + ATP + formate in the intracellular. MNXR22734_i (EC 6.3.4.3), encoded by MetaCyc_GJ9F_837_MONOMER.
- 3 H(+) + 5'-deoxyadenosine + formate + L-methionine zwitterion + 4-amino-2-methyl-5-phosphonatomethylpyrimidine(2-) + carbon monoxide <-> S-adenosyl-L-methionine + 5-amino-1-(5-phosphonato-D-ribosyl)imidazol-3-ium in the intracellular. MNXR57577_i (EC 4.1.99.17), no gene assigned.
- H(+) + biotin + 2 5'-deoxyadenosine + 2 L-methionine zwitterion + an unsulfurated sulfur acceptor <-> dethiobiotin(1-) + 2 S-adenosyl-L-methionine + S-sulfanyl-[acceptor] in the intracellular. MNXR49040_i (EC 2.8.1.6), encoded by MetaCyc_GJ9F_726_MONOMER.
- 2 5'-deoxyadenosine + 2 L-methionine zwitterion + a [lipoyl-carrier protein] N6-lipoyl-L-lysine <-> 2 S-adenosyl-L-methionine + a [lipoyl-carrier protein] N6-octanoyl-L-lysine + 2 hydrogen sulfide in the intracellular. MNXR63990_i (EC 2.8.1.8), no gene assigned.
- ATP + octanoate + lipoylprotein <-> diphosphate(3-) + AMP + a [lipoyl-carrier protein] N6-octanoyl-L-lysine in the intracellular. MNXR63877_i, encoded by MetaCyc_GJ9F_1014_MONOMER.
- H(+) + canavaninosuccinate + diphosphate(3-) + AMP <-> O-ureidohomoserine + ATP + L-aspartate(1-) in the intracellular. MNXR20784_i (EC 6.3.4.5), encoded by MetaCyc_GJ9F_1792_MONOMER.
- carbamoyl phosphate(2-) + L-canaline <-> O-ureidohomoserine + phosphate in the intracellular. MNXR23556_i (EC 2.1.3.-), encoded by MetaCyc_GJ9F_649_MONOMER.
- an L-amino acid + L-aspartate(1-) <-> a dipetide with aspartate at N-terminal + H2O in the intracellular. MNXR36924_i (EC 3.4.13.21), encoded by MetaCyc_GJ9F_678_MONOMER or MetaCyc_GJ9F_1083_MONOMER.
- H(+) + 2 phosphate <-> diphosphate(3-) + H2O in the intracellular. diphosphate phosphohydrolase (EC 3.6.1.1), encoded by MetaCyc_GJ9F_419_MONOMER.
- H(+) + diphosphate(3-) + GTP <-> H(+) + guanosine 3'-diphosphate 5'-triphosphate + H2O in the intracellular. MNXR63945_i (EC 3.1.7.2), encoded by MetaCyc_GJ9F_200_MONOMER.
- 2'-deoxyribonucleoside triphosphate + DNA <-> diphosphate(3-) + DNA in the intracellular. Deoxynucleoside triphosphate:DNA deoxynucleotidyltransferase (EC 2.7.7.31, 2.7.7.49, 2.7.7.7), encoded by MetaCyc_GJ9F_761_MONOMER or MetaCyc_GJ9F_1736_MONOMER or MetaCyc_GJ9F_2_MONOMER or MetaCyc_GJ9F_95_MONOMER or MetaCyc_GJ9F_527_MONOMER or MetaCyc_GJ9F_1138_MONOMER or MetaCyc_GJ9F_1165_MONOMER or MetaCyc_GJ9F_1621_MONOMER.
- H2O + a RNA-DNA hybrid <-> DNA + a nucleoside monophosphate in the intracellular. MNXR61655_i (EC 3.1.26.4), encoded by MetaCyc_GJ9F_920_MONOMER or MetaCyc_GJ9F_1740_MONOMER.
- H2O + single-stranded DNA <-> a single-stranded oligodeoxyribonucleotide + a nucleoside monophosphate in the intracellular. MNXR61637_i (EC 3.1.11.6), encoded by MetaCyc_GJ9F_1183_MONOMER or MetaCyc_GJ9F_1184_MONOMER.
- a tRNA precursor with a 5' extension and a short 3' extension <-> a tRNA precursor with a 5' extension + a nucleoside monophosphate in the intracellular. MNXR38001_i (EC 3.1.13.5), no gene assigned.
- a tRNA precursor with a 5' extension <-> a single-stranded RNA + an uncharged tRNA in the intracellular. MNXR24308_i (EC 3.1.26.5), encoded by MetaCyc_GJ9F_1790_MONOMER.
- a tRNA precursor with a 5' extension and a short 3' extension <-> a single-stranded RNA + a tRNA precursor with a short 3' extension in the intracellular. MNXR19665_i (EC 3.1.26.5), encoded by MetaCyc_GJ9F_1790_MONOMER.
- RNase III mRNA processing substrate <-> RNase III processing product mRNA + 2 a single-stranded RNA in the intracellular. MNXR19663_i (EC 3.1.26.3), encoded by MetaCyc_GJ9F_1272_MONOMER.
- a tRNA precursor with a short 3' extension <-> an uncharged tRNA + a nucleoside monophosphate in the intracellular. MNXR38002_i (EC 3.1.13.5), no gene assigned.
- ribonucleoside diphosphate + an uncharged tRNA <-> a tRNA precursor with a short 3' extension + phosphate in the intracellular. MNXR38000_i (EC 2.7.7.56), no gene assigned.
- a tRNA precursor with a 5' extension and a long 3' trailer <-> a tRNA precursor with a 5' extension + a nucleoside monophosphate in the intracellular. MNXR37944_i (EC 3.1.13.1), encoded by MetaCyc_GJ9F_674_MONOMER.
- ribonucleoside diphosphate + a tRNA precursor with a 5' extension <-> a tRNA precursor with a 5' extension and a short 3' extension + phosphate in the intracellular. MNXR37999_i (EC 2.7.7.56), no gene assigned.
- a polycistronic tRNA precursor <-> a tRNA precursor with a 5' extension and a short 3' extension + a polycistronic tRNA precursor in the intracellular. MNXR24313_i (EC 3.1.26.12), no gene assigned.
- a tRNA precursor with a 5' extension and a long 3' trailer <-> a tRNA precursor with a 5' extension and a short 3' extension + a nucleoside monophosphate in the intracellular. MNXR37998_i (EC 3.1.13.1), encoded by MetaCyc_GJ9F_114_MONOMER.
- a polycistronic tRNA precursor <-> a polycistronic tRNA precursor + a tRNA precursor with a 5' extension and a long 3' trailer in the intracellular. MNXR24306_i (EC 3.1.26.12), no gene assigned.
- H2O + DNA <-> a 5'-phospho terminated DNA + a 3'-hydroxy terminated DNA in the intracellular. MNXR61647_i (EC 3.1.21.7), encoded by MetaCyc_GJ9F_1774_MONOMER.
- DNA + 2,6-diamino-5-formamido-4-hydroxypyrimidine <-> a DNA containing ring-opened 7-methylguanine + H2O in the intracellular. MNXR36914_i (EC 3.2.2.23), encoded by MetaCyc_GJ9F_669_MONOMER.
- DNA + NAD(+) + (deoxynucleotides)(m) <-> AMP + beta-nicotinamide D-ribonucleotide + (deoxynucleotides)(m) in the intracellular. MNXR61938_i (EC 6.5.1.2), encoded by MetaCyc_GJ9F_1513_MONOMER.
- DNA + an alkylated nucleobase <-> an alkylated DNA + H2O in the intracellular. MNXR61738_i (EC 3.2.2.21), encoded by MetaCyc_GJ9F_75_MONOMER.
- ATP + a tRNA precursor + 2 CTP(3-) <-> 3 diphosphate(3-) + a tRNA containing a 3' CCA end in the intracellular. MNXR24844_i (EC 2.7.7.72), encoded by MetaCyc_GJ9F_461_MONOMER.
- H(+) + a 1,2-diacylglycerol-3-phosphate + CTP(3-) <-> diphosphate(3-) + a CDP-2,3,4-saturated-diacylglycerol in the intracellular. MNXR63932_i (EC 2.7.7.41), encoded by MetaCyc_GJ9F_245_MONOMER.
- H(+) + H2O + 8-oxo-dGTP <-> 2 H(+) + diphosphate(3-) + 8-oxo-dGMP in the intracellular. 8-oxo-dGTP diphosphohydrolase (EC 3.6.1.55), encoded by MetaCyc_GJ9F_1099_MONOMER.
- Dimethylallyl diphosphate + polynucleotide <-> diphosphate(3-) + a tRNA containing N6-dimethylallyladenosine in the intracellular. MNXR63935_i (EC 2.5.1.75), encoded by MetaCyc_GJ9F_1140_MONOMER.
- a biotinylated [BCCP monomer] + diphosphate(3-) + AMP <-> a [biotin-carboxyl-carrier protein monomer] + ATP + biotin in the intracellular. MNXR20176_i (EC 6.3.4.15), encoded by MetaCyc_GJ9F_1136_MONOMER.
- H2O + 8-oxo-GTP <-> H(+) + diphosphate(3-) + 8-oxo-GMP in the intracellular. MNXR9934_i (EC 3.5.4.25, 3.6.1.-, 3.6.1.19, 3.6.1.55, 3.6.1.56), no gene assigned.
- H(+) + an apo glycine-cleavage complex H protein + lipoate + ATP <-> diphosphate(3-) + AMP + a [glycine-cleavage complex H protein] N6-lipoyl-L-lysine in the intracellular. MNXR24114_i (EC 2.7.7.63), encoded by MetaCyc_GJ9F_1014_MONOMER.
- a [lipoyl-carrier protein] N6-lipoyl-L-lysine + glycine cleavage system lipoyl carrier <-> a [glycine-cleavage complex H protein] N6-lipoyl-L-lysine + lipoylprotein in the intracellular. MNXR62752_i (EC 2.3.1.200), no gene assigned.
- H(+) + NADH(2-) + a [glycine-cleavage complex H protein] N6-lipoyl-L-lysine <-> a [glycine-cleavage complex H protein] N6-dihydrolipoyl-L-lysine + NAD(+) in the intracellular. MNXR23378_i (EC 1.8.1.4), no gene assigned.
- a [glycine-cleavage complex H protein] N6-aminomethyldihydrolipoyl-L-lysine + (6S)-5,6,7,8-tetrahydrofolate <-> a [glycine-cleavage complex H protein] N6-dihydrolipoyl-L-lysine + NH4(+) + (6R)-5,10-methylenetetrahydrofolate in the intracellular. MNXR20390_i (EC 2.1.2.10), no gene assigned.
- (6R)-5,10-methylenetetrahydrofolate + H2O <-> formaldehyde + (6S)-5,6,7,8-tetrahydrofolate in the intracellular. R09093, no gene assigned.
- (6S)-5,6,7,8-tetrahydrofolate + N-formylmethionyl-tRNA(fMet) <-> 10-formyltetrahydrofolate(2-) + L-methionyl-tRNA(fMet) in the intracellular. MNXR62026_i (EC 2.1.2.9), encoded by MetaCyc_GJ9F_1395_MONOMER.
- H2O + cystathionine <-> homocysteine zwitterion + NH4(+) + pyruvate in the intracellular. Cystathionine L-homocysteine-lyase (deaminating) (EC 4.4.1.8), encoded by STER_0391 or STER_0886.
- H(+) + 2 L-methionine zwitterion <-> S-methyl-L-methionine zwitterion + homocysteine zwitterion in the intracellular. MNXR2930_i (EC 2.1.1.10), encoded by MetaCyc_GJ9F_628_MONOMER.
- N-acetylmuramoyl-L-alanyl-D-isoglutaminyl-N-(β-D-asparatyl)-L-lysyl-D-alanine-diphosphoundecaprenyl-N-acetylglucosamine + NH4(+) <-> N-acetylmuramoyl-L-alanyl-D-isoglutaminyl-N-(β-D-asparaginyl)-L-lysyl-D-alanine-diphosphoundecaprenyl-N-acetylglucosamine + H2O in the intracellular. MNXR21402_i, no gene assigned.
- H(+) + a peptidoglycan dimer (tetrapeptide) + Undecaprenyl diphosphate <-> 2 N-acetylmuramoyl-L-alanyl-D-isoglutaminyl-N-(β-D-asparaginyl)-L-lysyl-D-alanine-diphosphoundecaprenyl-N-acetylglucosamine in the intracellular. MNXR62355_i (EC 2.4.1.129), no gene assigned.
- H(+) + N-acetylmuramoyl-L-alanyl-D-glutamyl-L-lysyl-D-alanine-diphosphoundecaprenyl-N-acetylglucosamine + NH4(+) <-> H(+) + N-acetylmuramoyl-L-alanyl-D-isoglutaminyl-L-lysyl-D-alanyl-diphosphoundecaprenyl-N-acetylglucosamine + H2O in the intracellular. MNXR21404_i, no gene assigned.
- H(+) + N-acetylmuramoyl-L-alanyl-D-isoglutaminyl-N-(β-D-asparatyl)-L-lysyl-D-alanine-diphosphoundecaprenyl-N-acetylglucosamine + ADP + phosphate <-> N-acetylmuramoyl-L-alanyl-D-isoglutaminyl-L-lysyl-D-alanyl-diphosphoundecaprenyl-N-acetylglucosamine + ATP + D-aspartate(1-) in the intracellular. MNXR21403_i (EC 6.3.1.12), no gene assigned.
- H(+) + H2O + undecaprenyldiphospho-N-acetyl-(N-acetylglucosaminyl)muramoyl-L-alanyl-D-isoglutaminyl-L-lysyl-D-alanyl-D-alanine <-> H(+) + undecaprenyldiphosphonato-N-acetyl-(N-acetylglucosaminyl)muramoyl-L-alanyl-gamma-D-glutamyl-L-lysyl-D-alanyl-D-alanine + NH4(+) in the intracellular. MNXR21398_i, no gene assigned.
- H2O + dioxygen + a D-amino acid <-> NH4(+) + hydrogen peroxide + a 2-oxocarboxylate in the intracellular. D-Amino-acid:oxygen oxidoreductase (deaminating) (EC 1.4.3.2, 1.4.3.3), encoded by MetaCyc_GJ9F_1225_MONOMER.
- pyrazinecarboxamide + H2O <-> pyrazine-2-carboxylate + NH4(+) in the intracellular. MNXR57681_i (EC 3.5.1.-, 3.5.1.19), encoded by MetaCyc_GJ9F_1598_MONOMER.
- H(+) + NH4(+) <-> NH4(+) in the intracellular. MNXR24226_i, no gene assigned.
- H2O + 4-aminoimidazole <-> 2 H(+) + NH4(+) + 4-imidazolone in the intracellular. MNXR37249_i (EC 3.5.4.8), no gene assigned.
- H(+) + H2O + 4-imidazolone <-> N-formimidoylglycine zwitterion in the intracellular. MNXR37275_i (EC 3.5.2.-), no gene assigned.
- undecaprenyldiphosphonato-N-acetyl-(N-acetylglucosaminyl)muramoyl-L-alanyl-gamma-D-glutamyl-L-lysyl-D-alanyl-D-alanine + peptidoglycan <-> peptidoglycan + Undecaprenyl diphosphate in the intracellular. MNXR61525_i (EC 2.4.1.129), encoded by MetaCyc_GJ9F_277_MONOMER.
- H(+) + a peptidoglycan tetramer with L,D cross-links (L-lys-D-Asn-L-Lys) + 4 D-alanine zwitterion + Undecaprenyl diphosphate <-> 2 a peptidoglycan dimer (tetrapeptide) + 3 H2O in the intracellular. MNXR62356_i (EC 3.4.16.-), no gene assigned.
- H(+) + a peptidoglycan dimer (E. faeciums) + Undecaprenyl diphosphate <-> 2 N-acetylmuramoyl-L-alanyl-D-isoglutaminyl-N-(β-D-asparaginyl)-L-lysyl-D-alanyl-D-alanine-diphosphoundecaprenyl-N-acetylglucosamine in the intracellular. MNXR62357_i (EC 2.4.1.129), no gene assigned.
- H(+) + a peptidoglycan dimer (meso-diaminopimelate containing) + Undecaprenyl diphosphate <-> 2 N-acetylmuramoyl-L-alanyl-D-glutamyl-meso-2,6-diaminopimelyl-D-alanyl-D-alanine-diphosphoundecaprenyl-N-acetylglucosamine in the intracellular. MNXR63920_i (EC 2.4.1.129), encoded by MetaCyc_GJ9F_260_MONOMER.
- H(+) + a peptidoglycan with D,D cross-link (S. aureus) + 4 D-alanine zwitterion + Undecaprenyl diphosphate <-> 2 a peptidoglycan dimer (S. aureus) + 3 H2O in the intracellular. MNXR62278_i (EC 3.4.16.4), encoded by MetaCyc_GJ9F_159_MONOMER.
- a peptidoglycan dimer (meso-diaminopimelate containing) + 2 H2O <-> a peptidoglycan with D,D cross-links (meso-diaminopimelate containing) + 2 D-alanine zwitterion + Undecaprenyl diphosphate in the intracellular. MNXR62348_i (EC 3.4.16.4), encoded by MetaCyc_GJ9F_159_MONOMER.
- 4 H2O + 2 a peptidoglycan dimer (mycobacteria) <-> H(+) + a peptidoglycan with D,D cross-links (mycobacteria) + 4 D-alanine zwitterion + ω, mono-trans,octa-cis-decaprenyl diphosphate in the intracellular. MNXR21182_i, encoded by MetaCyc_GJ9F_277_MONOMER.
- H(+) + ω, mono-trans,octa-cis-decaprenyl diphosphate + a peptidoglycan dimer (mycobacteria) <-> 2 N-acetylglucosamine--N-acetylmuramyl-(pentapeptide) pyrophosphoryl-decaprenol in the intracellular. MNXR21372_i (EC 2.4.1.-), encoded by MetaCyc_GJ9F_277_MONOMER.
- H(+) + N-acetylglucosamine--N-acetylmuramyl-(pentapeptide) pyrophosphoryl-decaprenol + UDP <-> N-acetylmuramoyl-pentapeptide-diphospho-decaprenol + UDP-N-acetyl-alpha-D-glucosamine(2-) in the intracellular. MNXR62270_i (EC 2.4.1.227), encoded by MetaCyc_GJ9F_774_MONOMER.
- UDP-N-acetylmuramoyl-L-alanyl-D-glutamyl-6-carboxy-L-lysyl-D-alanyl-D-alanine + trans,octacis-decaprenyl phosphate <-> N-acetylmuramoyl-pentapeptide-diphospho-decaprenol + UMP(2-) in the intracellular. MNXR62269_i (EC 2.7.8.-), encoded by MetaCyc_GJ9F_1665_MONOMER.
- ditrans,octacis-undecaprenyl phosphate + UDP-N-acetylmuramoyl-L-alanyl-γ-D-glutamyl-L-lysyl-D-alanine <-> N-acetylmuramoyl-L-alanyl-γ-D-glutamyl-L-lysyl- D-alanyl-diphosphoundecaprenol + UMP(2-) in the intracellular. MNXR37391_i (EC 2.7.8.13), encoded by MetaCyc_GJ9F_1665_MONOMER.
- H(+) + N-acetylmuramoyl-L-alanyl-D-glutamyl-L-lysyl-D-alanine-diphosphoundecaprenyl-N-acetylglucosamine + UDP <-> N-acetylmuramoyl-L-alanyl-γ-D-glutamyl-L-lysyl- D-alanyl-diphosphoundecaprenol + UDP-N-acetyl-alpha-D-glucosamine(2-) in the intracellular. MNXR62354_i (EC 2.4.1.227), encoded by MetaCyc_GJ9F_774_MONOMER.
- UDP-N-acetylmuramoyl-L-alanyl-gamma-D-glutamyl-L-lysyl-D-alanyl-D-alanine(3-) + ditrans,octacis-undecaprenyl phosphate <-> undecaprenyldiphosphonato-N-acetylmuramoyl-L-alanyl-D-gamma-glutamyl-L-lysyl-D-alanyl-D-alanine + UMP(2-) in the intracellular. MNXR36198_i (EC 2.7.8.13), encoded by MetaCyc_GJ9F_1665_MONOMER.
- 4 H2O + 2 a peptidoglycan dimer (mycobacteria) <-> H(+) + a peptidoglycan with L,D cross-links (mycobacteria) + 4 D-alanine zwitterion + ω, mono-trans,octa-cis-decaprenyl diphosphate in the intracellular. MNXR21181_i, no gene assigned.
- D-alanine zwitterion + UDP-N-acetylmuramoyl-L-alanyl-D-glutamyl-meso-2,6-diaminoheptanedioate-D-alanine(4-) <-> UDP-N-acetylmuramoyl-L-alanyl-D-glutamyl-6-carboxy-L-lysyl-D-alanyl-D-alanine + H2O in the intracellular. UDP-N-acetylmuramoyl-L-alanyl-D-glutamyl-6-carboxy-L-lysyl-D-alanyl-D-alanine carboxypeptidase (EC 3.4.17.8), encoded by MetaCyc_GJ9F_159_MONOMER.
- H(+) + a peptidoglycan with D,D cross-link (E. faecium) + 4 D-alanine zwitterion + Undecaprenyl diphosphate <-> 2 a peptidoglycan dimer (E. faeciums) + 3 H2O in the intracellular. MNXR62358_i (EC 3.4.16.4), encoded by MetaCyc_GJ9F_159_MONOMER.
- D-alanine zwitterion + a N-acetylglucosamine--N-acetylmuramyl-(tetrapeptide) pyrophosphoryl-undecaprenol <-> a lipid II + H2O in the intracellular. MNXR19851_i (EC 3.4.16.4), encoded by MetaCyc_GJ9F_159_MONOMER.
- D-alanine zwitterion + UDP-N-acetylmuramoyl-L-alanyl-γ-D-glutamyl-L-lysyl-D-alanine <-> UDP-N-acetylmuramoyl-L-alanyl-gamma-D-glutamyl-L-lysyl-D-alanyl-D-alanine(3-) + H2O in the intracellular. MNXR35070_i (EC 3.4.17.14), encoded by MetaCyc_GJ9F_159_MONOMER.
- H(+) + UDP-N-acetylmuramoyl-L-alanyl-gamma-D-glutamyl-L-lysyl-D-alanyl-D-alanine(3-) + ADP + phosphate <-> ATP + D-alanyl-D-alanine + UDP-N-acetylmuramoyl-L-alanyl-D-gamma-glutamyl-L-lysine(3-) in the intracellular. MNXR26369_i (EC 6.3.2.10), encoded by MetaCyc_GJ9F_1534_MONOMER.
- pyruvate + an electron-transfer-related quinol <-> an electron-transfer-related quinone + (R)-lactate in the intracellular. MNXR49244_i (EC 1.1.5.-), no gene assigned.
- orotate + an electron-transfer-related quinol <-> (S)-dihydroorotate + an electron-transfer-related quinone in the intracellular. MNXR49242_i (EC 1.3.5.2), encoded by MetaCyc_GJ9F_968_MONOMER.
- orotate + a menaquinol <-> (S)-dihydroorotate + a menaquinone in the intracellular. MNXR52443_i (EC 1.3.5.2), encoded by MetaCyc_GJ9F_968_MONOMER.
- succinate(2-) + a menaquinone <-> a menaquinol + fumarate(2-) in the intracellular. MNXR52112_i (EC 1.3.5.4), no gene assigned.
- protoporphyrinogen(2-) + 3 a menaquinone <-> 3 a menaquinol + Protoporphyrin in the intracellular. MNXR63934_i (EC 1.3.5.3), no gene assigned.
- L-canavanine + fumarate(2-) <-> canavaninosuccinate in the intracellular. MNXR22505_i (EC 4.3.2.1), encoded by MetaCyc_GJ9F_1791_MONOMER.
- (S)-dihydroorotate + L-glutamine residue <-> an ubiquinol + orotate in the intracellular. MNXR63948_i (EC 1.3.5.2, 1.3.99.11), encoded by MetaCyc_GJ9F_968_MONOMER.
- 3 H(+) + 2 NADH(2-) + L-histidine zwitterion <-> L-histidinol(1+) + H2O + 2 NAD(+) in the intracellular. L-Histidinol:NAD+ oxidoreductase (EC 1.1.1.23), encoded by STER_1204 or MetaCyc_GJ9F_1204_MONOMER.
- H(+) + NADH(2-) + a trans hexadecenoyl-[acp] <-> a palmitoyl-[acp] + NAD(+) in the intracellular. MNXR23954_i (EC 1.3.1.9), no gene assigned.
- H2O + a palmitoyl-[acp] <-> H(+) + palmitate + holo-[acyl-carrier protein] in the intracellular. MNXR37887_i (EC 3.1.2.14), no gene assigned.
- sn-glycerol 3-phosphate(2-) + acyl-[acyl-carrier protein] <-> 1-acyl-sn-glycerol 3-phosphate + holo-[acyl-carrier protein] in the intracellular. acyl-ACP:sn-glycerol-3-phosphate 1-O-acyltransferase (EC 2.3.1.15), encoded by MetaCyc_GJ9F_47_MONOMER or MetaCyc_GJ9F_632_MONOMER.
- a 1,2-diacylglycerol-3-phosphate + holo-[acyl-carrier protein] <-> 1-acyl-sn-glycerol 3-phosphate + acyl-[acyl-carrier protein] in the intracellular. acyl-ACP:1-acyl-sn-glycerol-3-phosphate 2-O-acyltransferase (EC 2.3.1.51), encoded by MetaCyc_GJ9F_1522_MONOMER.
- a 1,2-diacylglycerol-3-phosphate + holo-[acyl-carrier protein] <-> 1-acyl-sn-glycerol 3-phosphate + a 2,3,4-saturated fatty acyl-[acp] in the intracellular. MNXR63931_i (EC 2.3.1.51), no gene assigned.
- H(+) + NADH(2-) + a trans-2-enoyl-[acyl-carrier protein] <-> a 2,3,4-saturated fatty acyl-[acp] + NAD(+) in the intracellular. MNXR20330_i (EC 1.3.1.9), no gene assigned.
- H(+) + a trans-2-enoyl-[acyl-carrier protein] + NADPH <-> NADP(+) + a 2,3,4-saturated fatty acyl-[acp] in the intracellular. MNXR20331_i (EC 1.3.1.10), no gene assigned.
- CO(2) + a 3-oxoacyl-[acp] + holo-[acyl-carrier protein] <-> a 2,3,4-saturated fatty acyl-[acp] + a malonyl-[acp] in the intracellular. MNXR36837_i (EC 2.3.1.41), encoded by MetaCyc_GJ9F_429_MONOMER or MetaCyc_GJ9F_434_MONOMER.
- a 3-oxo-cis-vaccenoyl-[acp] + CO(2) + holo-[acyl-carrier protein] <-> a palmitoleoyl-[acp] + a malonyl-[acp] in the intracellular. MNXR36778_i (EC 2.3.1.179), no gene assigned.
- H2O + a palmitoleoyl-[acp] <-> H(+) + holo-[acyl-carrier protein] + palmitoleate in the intracellular. MNXR37888_i (EC 3.1.2.14), no gene assigned.
- H2O + acyl-[acyl-carrier protein] <-> fatty acid anion + holo-[acyl-carrier protein] in the intracellular. MNXR63417_i (EC 3.1.2.14), encoded by MetaCyc_GJ9F_1215_MONOMER.
- H2O + an N-acylated aliphatic-L-amino acid <-> fatty acid anion + an aliphatic L-amino acid in the intracellular. MNXR61872_i (EC 3.5.1.14), encoded by MetaCyc_GJ9F_594_MONOMER or MetaCyc_GJ9F_1813_MONOMER.
- H(+) + fatty acid anion + phosphate <-> acyl monophosphate + H2O in the intracellular. Acyl phosphate phosphohydrolase (EC 3.6.1.7), encoded by MetaCyc_GJ9F_293_MONOMER.
- H(+) + cis-vaccenate + holo-[acyl-carrier protein] <-> a cis-vaccenoyl-[acp] + H2O in the intracellular. MNXR37890_i (EC 3.1.2.14), no gene assigned.
- H(+) + a cis-vaccen-2-enoyl-[acp] + NADPH <-> a cis-vaccenoyl-[acp] + NADP(+) in the intracellular. MNXR23894_i, no gene assigned.
- H(+) + oxalatosuccinate(3-) + NADPH <-> D-threo-isocitrate(3-) + NADP(+) in the intracellular. MNXR5632_i (EC 1.1.1.-, 1.1.1.42), encoded by MetaCyc_GJ9F_1244_MONOMER.
- H(+) + NADH(2-) + oxalatosuccinate(3-) <-> D-threo-isocitrate(3-) + NAD(+) in the intracellular. MNXR5767_i (EC 1.1.1.-, 1.1.1.41), encoded by MetaCyc_GJ9F_1244_MONOMER.
- H2O + cis-aconitate(3-) <-> D-threo-isocitrate(3-) in the intracellular. MNXR444_i (EC 4.2.1.3), encoded by MetaCyc_GJ9F_1246_MONOMER.
- citrate <-> D-threo-isocitrate(3-) in the intracellular. RXN-14047, encoded by MetaCyc_GJ9F_1246_MONOMER.
- H(+) + NADH(2-) + a trans tetradec-2-enoyl-[acp] <-> a myristoyl-[acp] + NAD(+) in the intracellular. MNXR23953_i (EC 1.3.1.9), no gene assigned.
- H(+) + a myristoyl-[acp] + malonyl-CoA <-> CoA + CO(2) + a 3-oxo-palmitoyl-[acp] in the intracellular. MNXR63797_i (EC 2.3.1.41), encoded by MetaCyc_GJ9F_429_MONOMER or MetaCyc_GJ9F_434_MONOMER.
- CO(2) + a 3-oxo-palmitoyl-[acp] + holo-[acyl-carrier protein] <-> a myristoyl-[acp] + a malonyl-[acp] in the intracellular. MNXR37885_i (EC 2.3.1.41), encoded by MetaCyc_GJ9F_429_MONOMER or MetaCyc_GJ9F_434_MONOMER.
- a 3-oxo-glutaryl-[acp] methyl ester + CoA + CO(2) <-> a malonyl-[acp] + malonyl-CoA methyl ester in the intracellular. MNXR62388_i (EC 2.3.1.180), no gene assigned.
- a cis-Δ3-decenoyl-[acp] + a malonyl-[acp] <-> a 3-oxo-cis-Δ5-dodecenoyl-[acp] + CO(2) + holo-[acyl-carrier protein] in the intracellular. MNXR37931_i, no gene assigned.
- H(+) + a 3-oxo-cis-Δ5-dodecenoyl-[acp] + NADPH <-> a 3R-hydroxy cis Δ5-dodecenoyl-[acp] + NADP(+) in the intracellular. MNXR24130_i (EC 1.1.1.100), encoded by MetaCyc_GJ9F_433_MONOMER.
- a trans-Δ3-cis-Δ5-dodecenoyl-[acp] + H2O <-> a 3R-hydroxy cis Δ5-dodecenoyl-[acp] in the intracellular. MNXR24131_i (EC 4.2.1.59), no gene assigned.
- H(+) + a trans-Δ3-cis-Δ7-tetradecenoyl-[acp] + NADPH <-> a cis-Δ7-tetradecenoyl-[acp] + NADP(+) in the intracellular. MNXR20967_i (EC 1.3.1.10), no gene assigned.
- a 3-oxo-cis-Δ9-hexadecenoyl-[acp] + CO(2) + holo-[acyl-carrier protein] <-> a cis-Δ7-tetradecenoyl-[acp] + a malonyl-[acp] in the intracellular. MNXR37316_i (EC 2.3.1.41), no gene assigned.
- H(+) + holo-[acyl-carrier protein] + malonyl-CoA <-> CoA + a malonyl-[acp] in the intracellular. MNXR62017_i (EC 2.3.1.39), encoded by MetaCyc_GJ9F_432_MONOMER.